Organism: Porphyromonas gingivalis
Category: Metabolite Pathway / Metabolic
Propagated by homology from SMP0653541

Summary:
The metabolism of 1-Acyl-sn-glycero-3-phosphoethanolamine compounds represents a tightly coordinated sequence of biosynthetic and degradative processes that connect lipid metabolism with central carbon pathways such as glycolysis. The pathway typically begins with the formation of glycerol 3-phosphate, generated through the NADPH-dependent reduction of dihydroxyacetone phosphate (DHAP) by glycerol-3-phosphate dehydrogenase, linking the lipid pathway to glycolytic intermediates. This glycerol 3-phosphate then serves as a foundational scaffold for phospholipid biosynthesis. In the first acylation step, glycerol-3-phosphate acyltransferase transfers an acyl group from a corresponding acyl-CoA (such as lauroyl-, myristoyl-, or palmitoyl-CoA) to the sn-1 position, producing a lysophosphatidic acid (LysoPA) species. A second acyl chain, typically unsaturated, is added at the sn-2 position by 1-acylglycerol-3-phosphate O-acyltransferase, forming a fully acylated phosphatidic acid (PA). This PA is then activated by CDP-diglyceride synthetase using cytidine triphosphate (CTP) to yield CDP-diacylglycerol (CDP-DG), a key intermediate in the biosynthesis of phospholipids. Through the action of phosphatidylserine synthase, L-serine is incorporated to form phosphatidylserine (PS), which is subsequently decarboxylated by phosphatidylserine decarboxylase to produce phosphatidylethanolamine (PE). This PE can then undergo N-acylation of its ethanolamine headgroup, catalyzed by phospholipase A1, which transfers an additional acyl group (often saturated) from an acyl-CoA to form 1-Acyl-sn-glycero-3-phosphoethanolamine (N-acyl-PE). At this point, the N-acyl-PE molecule may function as a membrane-associated signaling or structural lipid. However, it can also be routed back into central metabolism. Glycerophosphoryl diester phosphodiesterase hydrolyzes the compound to yield 1-acyl-sn-glycerol 3-phosphate, ethanolamine, and a proton. The liberated ethanolamine is further catabolized by ethanolamine ammonia-lyase, which converts it into acetaldehyde and ammonia. Acetaldehyde is then oxidized by acetaldehyde dehydrogenase in the presence of NAD⁺ and Coenzyme A to form acetyl-CoA, a core metabolic intermediate that feeds directly into the TCA cycle or glycolysis via the acetyl-CoA.

Pathway: 2-Acyl-sn-glycero-3-phosphoglycerol (N-C18:0) metabolism (SMP0686187)